Pathway: Riboflavin metabolism - Roseburia intestinalis M50/1
KEGG pathway rim00740
Organism: Roseburia intestinalis M50/1 (Prokaryotes > Bacteria > Clostridia > Roseburia)
Projected from a reference pathway through KEGG orthologs, so not all of it need apply to this organism.
Class: Metabolism > Metabolism of cofactors and vitamins

Reactions
GTP => 2,5-Diamino-6-(5-phospho-D-ribosylamino)pyrimidin-4(3H)-one. GTP + 4 H2O <=> Formate + 2,5-Diamino-6-(5-phospho-D-ribosylamino)pyrimidin-4(3H)-one + 2 Orthophosphate (R00425, EC 3.5.4.25). Catalysed by 3,4-dihydroxy 2-butanone 4-phosphate synthase / GTP cyclohydrolase II: ROI_02380.
2,5-Diamino-6-(5-phospho-D-ribosylamino)pyrimidin-4(3H)-one => 5-Amino-6-(5'-phosphoribosylamino)uracil. 2,5-Diamino-6-(5-phospho-D-ribosylamino)pyrimidin-4(3H)-one + H2O <=> 5-Amino-6-(5'-phosphoribosylamino)uracil + Ammonia (R03459, EC 3.5.4.26). Catalysed by diaminohydroxyphosphoribosylaminopyrimidine deaminase / 5-amino-6-(5-phosphoribosylamino)uracil reductase: ROI_02360.
5-Amino-6-(5'-phosphoribosylamino)uracil => 5-Amino-6-(5'-phospho-D-ribitylamino)uracil. 5-Amino-6-(5'-phospho-D-ribitylamino)uracil + NADP+ <=> 5-Amino-6-(5'-phosphoribosylamino)uracil + NADPH + H+ (R03458, EC 1.1.1.193). Catalysed by diaminohydroxyphosphoribosylaminopyrimidine deaminase / 5-amino-6-(5-phosphoribosylamino)uracil reductase: ROI_02360.
D-Ribulose 5-phosphate => L-3,4-Dihydroxybutan-2-one 4-phosphate. D-Ribulose 5-phosphate <=> L-3,4-Dihydroxybutan-2-one 4-phosphate + Formate (R07281, EC 4.1.99.12). Catalysed by 3,4-dihydroxy 2-butanone 4-phosphate synthase / GTP cyclohydrolase II: ROI_02380.
5-Amino-6-(1-D-ribitylamino)uracil + L-3,4-Dihydroxybutan-2-one 4-phosphate => 6,7-Dimethyl-8-(D-ribityl)lumazine. 5-Amino-6-(1-D-ribitylamino)uracil + L-3,4-Dihydroxybutan-2-one 4-phosphate <=> 6,7-Dimethyl-8-(D-ribityl)lumazine + 2 H2O + Orthophosphate (R04457, EC 2.5.1.78). Catalysed by 6,7-dimethyl-8-ribityllumazine synthase: ROI_02390.
Riboflavin => FMN. ATP + Riboflavin <=> ADP + FMN (R00549, EC 2.7.1.26). Catalysed by riboflavin kinase / FMN adenylyltransferase: ROI_21710.
FMN => FAD. ATP + FMN <=> Diphosphate + FAD (R00161, EC 2.7.7.2). Catalysed by riboflavin kinase / FMN adenylyltransferase: ROI_21710.
Dimethylallyl diphosphate => Dimethylallyl phosphate. Dimethylallyl diphosphate + H2O <=> Dimethylallyl phosphate + Orthophosphate (R12896, EC 3.6.1.-). Catalysed by ADP-ribose diphosphatase: ROI_25310.
Prenol => Dimethylallyl phosphate. Prenol + ATP <=> Dimethylallyl phosphate + ADP (R12897, EC 2.7.1.-). Catalysed by hydroxyethylthiazole kinase: ROI_13860.
